One subsystem of AGORA2 Pseudomonas aeruginosa DQ8, a genome-scale metabolic model of Pseudomonas aeruginosa DQ8, version 2.01: 3 reactions and 5 genes.
Reactions are grouped by the subsystem they have in other AGORA2 strains.

1. Diphosphomevalonate Decarboxylase, Cytosol
   (R)-5-Diphosphomevalonate + ATP -> ADP + CO2 + Isopentenyl diphosphate + phosphate  (cytoplasm)
   Genes: WP_010793690.1

2. (2E,6E)-farnesyl-diphosphate diphosphate-lyase(alpha-farnesene-forming)
   Farnesyl diphosphate <-> alpha-Farnesene + Diphosphate  (cytoplasm)
   Genes: WP_019396571.1 or B350_RS0123560

3. Mevalonate Kinase (ATP) Cytosol
   ATP + (R)-mevalonate -> (R)-5-phosphonatomevalonate(3-) + ADP + H+  (cytoplasm)
   Genes: WP_003115002.1 or B350_RS0103020

Subsystem: Squalene and cholesterol synthesis